One subsystem of Path2Models BMID000000140316, a genome-scale metabolic model of Bartonella bacilliformis (strain ATCC 35685 / KC583): 6 reactions and 6 genes.
The model assigns no subsystems; reactions are grouped by the KEGG pathway of their KEGG reaction, so a group may be only a fragment of its pathway. Arrows are two-way because the pipeline did not curate directions.

reaction | equation | compartment | EC | gene rule | PMID
D-fructose-1,6-bisphosphate D-glyceraldehyde-3-phosphate-lyase (glycerone-phosphate-forming) | D-fructofuranose 1,6-bisphosphate(4-) ⇌ D-glyceraldehyde 3-phosphate + glycerone phosphate | intracellular | 4.1.2.13 | BARBAKC583_RS00695 or MetaCyc_GHRY_141_MONOMER | -
D-glyceraldehyde-3-phosphate aldose-ketose-isomerase | glycerone phosphate ⇌ D-glyceraldehyde 3-phosphate | intracellular | 5.3.1.1 | tpiA or MetaCyc_GHRY_528_MONOMER | -
D-Fructose 1-phosphate D-glyceraldehyde-3-phosphate-lyase | D-glyceraldehyde + glycerone phosphate ⇌ D-fructofuranose 1-phosphate(2-) | intracellular | 4.1.2.13 | BARBAKC583_RS00695 or MetaCyc_GHRY_141_MONOMER | -
D-Fructose-1,6-bisphosphate 1-phosphohydrolase | H2O + D-fructofuranose 1,6-bisphosphate(4-) ⇌ beta-D-fructofuranose 6-phosphate(2-) + phosphate | intracellular | 3.1.3.11 | glpX or MetaCyc_GHRY_746_MONOMER | -
ATP:D-fructose-6-phosphate 1-phosphotransferase | H(+) + D-fructofuranose 1,6-bisphosphate(4-) + ADP ⇌ ATP + beta-D-fructofuranose 6-phosphate(2-) | intracellular | 2.7.1.11 | glpX | -
diphosphate:D-fructose-6-phosphate 1-phosphotransferase | H(+) + D-fructofuranose 1,6-bisphosphate(4-) + phosphate ⇌ diphosphate(3-) + beta-D-fructofuranose 6-phosphate(2-) | intracellular | 2.7.1.90 | glpX | -

Genes: BARBAKC583_RS00695, MetaCyc_GHRY_141_MONOMER, tpiA, MetaCyc_GHRY_528_MONOMER, glpX, MetaCyc_GHRY_746_MONOMER

Subsystem: Fructose and mannose metabolism